Benzoate degradation in an organism or community that the file does not name
Subsystem of 1496.32583.PATRIC.KEGGprot.bhi (csbl/cdifficile_diet_interactions), a genome-scale metabolic model of an organism or community that the file does not name. It holds 6 reactions and 11 genes.
The model file names no subsystems; reactions are grouped by the subsystem or pathway that their identifiers have in BiGG, VMH, KEGG or MetaCyc, so a group may be only a fragment of its pathway.
Gene identifiers with a prefix, such as rsc:RCFBP_11121, appear to be sequence matches in KEGG and can belong to other species.

- 4-Carboxymuconolactone + H+ -> CO2 + 3-oxoadipate-enol-lactone in the cytosol. 4-Carboxymuconolactone carboxy-lyase (EC 4.1.1.44), encoded by rsc:RCFBP_11121 or frt:F7308_0288 or arf:AR1Y2_2158 or vbc:C5Q97_18630 or fmi:F0R74_09860.
- 3-oxoadipate-enol-lactone + H2O <-> 3-Oxoadipate + H+ in the cytosol. 4-Carboxymethylbut-3-en-4-olide enol-lactonohydrolase (EC 3.1.1.24), encoded by fsu:Fisuc_1824 or hru:Halru_2066 or plx:CW734_05815.
- cis,cis-Muconate + H+ <-> (+)-Muconolactone in the cytosol. 2,5-Dihydro-5-oxofuran-2-acetate lyase (decyclizing) (EC 5.5.1.1), encoded by far:ABE41_002780.
- Parapyruvate <-> 2 Pyruvate in the cytosol. 4-Hydroxy-4-Methyl-2-Oxoglutarate Pyruvate-Lyase (Pyruvate-Forming) (EC 4.1.3.17), encoded by cpau:EHF44_18865.
- 4-Carboxy-4-hydroxy-2-oxoadipate <-> Pyruvate + Oxaloacetate in the cytosol. 4-Carboxy-4-Hydroxy-2-Oxoadipate Oxaloacetate-Lyase (Pyruvate-Forming) (EC 4.1.3.17), encoded by cpau:EHF44_18865.
- 2-Hydroxymuconic semialdehyde + H2O -> Formate + H+ + Oxopent-4-enoate in the cytosol. 2-Hydroxymuconate-Semialdehyde Formylhydrolase (EC 3.7.1.9), encoded by pnp:IJ22_48610.